AGORA 1.03 Clostridium hylemonae DSM 15053: Terpenoid backbone biosynthesis
Organism: Clostridium hylemonae DSM 15053
13 reactions and 11 genes.

reaction | equation | compartment | EC | gene rule | PMID
DXPS: 1-deoxy-D-xylulose 5-phosphate synthase | Glyceraldehyde 3-phosphate + H+ + pyruvate → CO2 + 1-deoxy-D-xylulose 5-phosphate | cytosol | 2.2.1.7 | 553973.6.peg.2286 | -
DXPRIr: 1-deoxy-D-xylulose reductoisomerase, reversible | 1-deoxy-D-xylulose 5-phosphate + H+ + NADPH ⇌ 2-C-methyl-D-erythritol 4-phosphate + NADP+ | cytosol | - | 553973.6.peg.1982 | -
MEPCT: 2-C-methyl-D-erythritol 4-phosphate cytidylyltransferase | 2-C-methyl-D-erythritol 4-phosphate + CTP + H+ → 4-(cytidine 5-diphospho)-2-C-methyl-D-erythritol + Diphosphate | cytosol | 2.7.7.60 | 553973.6.peg.1769 or 553973.6.peg.3526 | -
CDPMEK: 4-(cytidine 5-diphospho)-2-C-methyl-D-erythritol kinase | 4-(cytidine 5-diphospho)-2-C-methyl-D-erythritol + ATP → 2-phospho-4-(cytidine 5-diphospho)-2-C-methyl-D-erythritol + ADP + H+ | cytosol | 2.7.1.148 | 553973.6.peg.3300 | -
MECDPS: 2-C-methyl-D-erythritol 2,4-cyclodiphosphate synthase | 2-phospho-4-(cytidine 5-diphospho)-2-C-methyl-D-erythritol → 2-C-methyl-D-erythritol 2,4-cyclodiphosphate + CMP | cytosol | 4.6.1.12 | 553973.6.peg.2684 | -
MECDPDH2: 2C-methyl-D-erythritol 2,4 cyclodiphosphate dehydratase | 2-C-methyl-D-erythritol 2,4-cyclodiphosphate + NADH → 1-hydroxy-2-methyl-2-(E)-butenyl 4-diphosphate + H2O + NAD+ | cytosol | - | 553973.6.peg.95 | -
DMPPS: 1-hydroxy-2-methyl-2-(E)-butenyl 4-diphosphate reductase (dmpp) | 1-hydroxy-2-methyl-2-(E)-butenyl 4-diphosphate + H+ + NADH → Dimethylallyl diphosphate + H2O + NAD+ | cytosol | 1.17.1.2 | 553973.6.peg.2463 and 553973.6.peg.2464 | -
DMPPS2r: 4-hydroxy-3-methylbut-2-enyl diphosphate reductase (NADP), reversible | 1-hydroxy-2-methyl-2-(E)-butenyl 4-diphosphate + H+ + NADPH ⇌ Dimethylallyl diphosphate + H2O + NADP+ | cytosol | - | 553973.6.peg.2463 and 553973.6.peg.2464 | -
IPDPS: 1-hydroxy-2-methyl-2-(E)-butenyl 4-diphosphate reductase (ipdp) | 1-hydroxy-2-methyl-2-(E)-butenyl 4-diphosphate + H+ + NADH → H2O + Isopentenyl diphosphate + NAD+ | cytosol | 1.17.1.2 | 553973.6.peg.2463 and 553973.6.peg.2464 | -
GGTT: geranylgeranyltranstransferase | 2-trans,6-trans,10-trans-geranylgeranyl diphosphate(3-) + Isopentenyl diphosphate → all-trans-Pentaprenyl diphosphate + Diphosphate | cytosol | 2.5.1.81 | 553973.6.peg.2453 and 553973.6.peg.2454 | -
PPTT: trans-pentaprenyltranstransferase | Isopentenyl diphosphate + all-trans-Pentaprenyl diphosphate → all-trans-Hexaprenyl diphosphate + Diphosphate | cytosol | 2.5.1.- | 553973.6.peg.2453 and 553973.6.peg.2454 | -
HEXTT: trans-hexaprenyltranstransferase | all-trans-Hexaprenyl diphosphate + Isopentenyl diphosphate → all-trans-Heptaprenyl diphosphate + Diphosphate | cytosol | 2.5.1.- | 553973.6.peg.2453 and 553973.6.peg.2454 | -
IPDPS2: isopentenyl-diphosphateNAD(P)+ oxidoreductase | 1-hydroxy-2-methyl-2-(E)-butenyl 4-diphosphate + H+ + NADPH → H2O + Isopentenyl diphosphate + NADP+ | cytosol | - | 553973.6.peg.2463 and 553973.6.peg.2464 | -

Genes: 553973.6.peg.3300, 553973.6.peg.2463, 553973.6.peg.2464, 553973.6.peg.1982, 553973.6.peg.2286, 553973.6.peg.2453, 553973.6.peg.2454, 553973.6.peg.95, 553973.6.peg.2684, 553973.6.peg.1769, 553973.6.peg.3526